One subsystem of 267747.3 (emmamglass/PATHGENN), a genome-scale metabolic model of Cutibacterium acnes KPA171202: 6 reactions and 9 genes.
The model file names no subsystems; reactions are grouped by the subsystem or pathway that their identifiers have in BiGG, VMH, KEGG or MetaCyc, so a group may be only a fragment of its pathway.
The model names genes by KEGG entries, such as pac:PPA0090. These are probably homologs, not this organism's own genes.

1. Phosphofructokinase, EC 2.7.1.11
   ATP + D-fructose-6-phosphate <-> D-fructose-1,6-bisphosphate + ADP + H+  (cytosol)
   Genes: pac:PPA0090 or pac:PPA0143 or pak:HMPREF0675_5342

2. Fructose-Bisphosphate Aldolase, Putative, EC 4.1.2.13
   Glycerone-phosphate + Glyceraldehyde3-phosphate <-> D-fructose-1,6-bisphosphate  (cytosol)
   Genes: pac:PPA2011 or pak:HMPREF0675_5089

3. Coenzyme B:coenzyme M:methanophenazine oxidoreductase, EC 1.8.98.1
   CoM-S-S-CoB + Dihydromethanophenazine <-> HTP + Methanophenazine + CoM  (cytosol)
   Genes: mhaz:BHR79_08975

4. Formate dehydrogenase (NADP+), EC 1.17.1.10, 1.2.1.43
   NADP + Formate -> NADPH + CO2  (cytosol)
   Genes: aaci:ASQ49_02230

5. (2S)-Lactyl-2-Diphospho-5'-Guanosine:7,8-Didemethyl-8-Hydroxy-5-Deazariboflavin Lactylphosphotransferase, EC 2.7.8.28
   7,8-didemethyl-8-hydroxy-5-deazariboflavin + lactyl-(2)-diphospho-(5')-guanosine -> 10-[(2S,3S,4R)-5-{[(1S)-1-carboxylatoethyl phosphonato]oxy}-2,3,4-trihydroxypentyl]-8-hydroxy- 2,4-dioxo-2H,3H,4H,10H-pyrimido[4,5-b]quinolin-3-ide + H+ + GMP  (cytosol)
   Genes: iva:Isova_2671

6. 5,10-methylenetetrahydromethanopterin:glycine hydroxymethyltransferase, EC 2.1.2.-, 2.1.2.1
   H4MPT + L-Serine <-> 5,10-Methylenetetrahydromethanopterin + H2O + Glycine  (cytosol)
   Genes: pac:PPA0369

Genes: pac:PPA0090, pac:PPA0143, pak:HMPREF0675_5342, mhaz:BHR79_08975, pac:PPA2011, pak:HMPREF0675_5089, aaci:ASQ49_02230, iva:Isova_2671, pac:PPA0369

Subsystem: Methane metabolism